Reactions with no subsystem in Staphylococcus aureus subsp aureus 21266
Subsystem of AGORA2 Staphylococcus aureus subsp aureus 21266, a genome-scale metabolic model of Staphylococcus aureus subsp aureus 21266, version 2.01. It holds 15 reactions and 20 genes.

1. ATP synthase (four protons for one ATP), EC 3.6.3.14
   ADP [cytosol] + 4 H+ [extracellular space] + phosphate [cytosol] => ATP [cytosol] + H2O [cytosol] + 3 H+ [cytosol]
   Genes: SA21266_RS03880 and SA21266_RS03885 and unknown gene and SA21266_RS03890 and unknown gene and SA21266_RS03900 and unknown genes and SA21266_RS03895

2. cytochrome oxidase bd (ubiquinol-8: 2 protons), EC 1.10.3.14
   2 H+ [cytosol] + 0.5 O2 [cytosol] + Ubiquinol-8 [cytosol] => H2O [cytosol] + 2 H+ [extracellular space] + Ubiquinone-8 [cytosol]
   Genes: 904747.3.1477.peg or 904747.3.1478.peg

3. hydrogenase (ubiquinone-8: 2 protons), EC 1.12.99.6
   Hydrogen [cytosol] + 2 H+ [cytosol] + Ubiquinone-8 [cytosol] => 2 H+ [extracellular space] + Ubiquinol-8 [cytosol]
   Genes: unknown genes and SA21266_RS11410 and unknown gene

4. NADH dehydrogenase (ubiquinone-8 ), EC 1.6.5.3
   H+ + NADH + Ubiquinone-8 => NAD+ + Ubiquinol-8  (cytosol)
   Genes: (SA21266_RS12165 or SA21266_RS12150) or SA21266_RS12690

5. Nitrate reductase (Ubiquinol-8), EC 1.7.99.4
   2 H+ [cytosol] + Nitrate [cytosol] + Ubiquinol-8 [cytosol] => H2O [cytosol] + 2 H+ [extracellular space] + Nitrite [cytosol] + Ubiquinone-8 [cytosol]
   Genes: 904747.3.1825_3.peg or 904747.3.1826_4.peg or 904747.3.1827_2.peg or 904747.3.1828_1.peg

6. nitrite Reductase (NADH), EC 1.7.1.15
   5 H+ + 3 NADH + Nitrite => 2 H2O + 3 NAD+ + Ammonium  (cytosol)
   Genes: 904747.3.1830_52.peg

7. Nitrite reductase (NADP), EC 1.7.1.4
   5 H+ + 3 NADPH + Nitrite => 2 H2O + 3 NADP+ + Ammonium  (cytosol)
   Genes: 904747.3.1830_52.peg

8. Cytochrome oxidase, proton pump (Menaquinol), EC 1.10.3.12
   4 H+ [cytosol] + Menaquinol 8 [cytosol] + 0.5 O2 [cytosol] => H2O [cytosol] + 4 H+ [extracellular space] + Menaquinone 8 [cytosol]
   Genes: 904747.3.1504_12.peg or 904747.3.1505_11.peg or 904747.3.1506_9.peg or 904747.3.1507_10.peg

9. NADH dehydrogenase (menaquinone-8 & 0 protons), EC 1.6.5.3
   H+ + Menaquinone 8 + NADH => Menaquinol 8 + NAD+  (cytosol)
   Genes: (SA21266_RS12165 or SA21266_RS12150) or SA21266_RS12690

10. cytochrome oxidase bd (menaquinol-8: 2 protons), EC 1.10.3.12
   2 H+ [cytosol] + Menaquinol 8 [cytosol] + 0.5 O2 [cytosol] => H2O [cytosol] + 2 H+ [extracellular space] + Menaquinone 8 [cytosol]
   Genes: 904747.3.1477.peg or 904747.3.1478.peg

11. bio1
   0.0079397 10-Formyltetrahydrofolate + 0.0079397 2-Demethylmenaquinone 8 + 0.0079397 5-Methyltetrahydrofolate + 0.0079397 acyl carrier protein + 0.0018061 Peptidoglycan polymer (n subunits) + 0.0079397 Adenosylcobalamin + 0.0018061 Anteisoheptadecanoyllipoteichoic acid (n=24), linked, unsubstituted + 0.0018061 Anteisoheptadecanoyllipoteichoic acid (n=24), linked, N-acetyl-D-glucosamine + 0.0018061 Anteisoheptadecanoyllipoteichoic acid (n=24), linked, D-alanine substituted + 0.0018061 Anteisoheptadecanoyllipoteichoic acid (n=24), linked, glucose substituted + 0.26756 L-alanine + 0.0079397 S-Adenosyl-L-methionine + 0.1934 L-arginine + 0.14833 L-asparagine + 0.14833 L-aspartate + 41.2914 ATP + 0.0079397 calcium(2+) + 0.0079397 Chloride + 0.0085871 cardiolipin (tetraoctadecanoyl, n-C18:0) + 0.0085871 cardiolipin (14-methyl-hexadecanoyl, anteiso-C17) + 0.0085871 cardiolipin (15-methyl-hexadecanoyl, iso-C17) + 0.0079397 CoA + 0.0079397 Co2+ + 0.026124 CTP + 0.0079397 Cu2+ + 0.056954 L-cysteine + 0.018089 dATP + 0.0087892 dCTP + 0.0087892 dGTP + DNA replication + 0.018089 dTTP + 0.0079397 FAD + 0.0079397 Fe2+ + 0.0079397 Fe3+ + 0.261 L-glutamine + 0.261 L-glutamate + 0.40933 Glycine + 0.0018061 glycerol teichoic acid (n=45), linked, unsubstituted + 0.0018061 glycerol teichoic acid (n=45), linked, D-ala substituted + 0.0018061 glycerol teichoic acid (n=45), linked, glucose substituted + 0.0079397 Reduced glutathione + 0.042403 GTP + 41.257 H+ + 0.081948 L-histidine + 0.0018061 Isoheptadecanoyllipoteichoic acid (n=24), linked, unsubstituted + 0.0018061 Isoheptadecanoyllipoteichoic acid (n=24), linked, N-acetyl-D-glucosamine + 0.0018061 Isoheptadecanoyllipoteichoic acid (n=24), linked, D-alanine substituted + 0.0018061 Isoheptadecanoyllipoteichoic acid (n=24), linked, glucose substituted + 0.27043 L-isoleucine + 0.0079397 potassium + 0.34746 L-leucine + 0.3237 L-lysine + 0.1135 L-methionine + 0.0079397 magnesium + 0.0079397 Mn2+ + 0.0079397 Menaquinone 8 + 0.0079397 NAD+ + 0.0079397 NADP+ + 0.0085871 phosphatidylethanolamine (dioctadecanoyl, n-C18:0) + 0.0085871 Phosphatidylethanolamine (14-methyl-hexadecanoyl, anteiso-C17) + 0.0085871 Phosphatidylethanolamine (15-methyl-hexadecanoyl, iso-C17) + 0.0085871 Phosphatidylglycerol (dioctadecanoyl, n-C18:0) + 0.0085871 Phosphatidylglycerol (14-methyl-hexadecanoyl, anteiso-C17) + 0.0085871 Phosphatidylglycerol (15-methyl-hexadecanoyl, iso-C17) + 0.17619 L-phenylalanine + 0.0079397 Protoheme + 0.16103 L-proline + Protein biosynthesis + 0.0079397 Putrescine + 0.0079397 Pyridoxal 5-phosphate + 0.0079397 Ubiquinone-8 + 0.0079397 Riboflavin + RNA transcription + 0.21675 L-serine + 0.0079397 Siroheme + 0.0079397 sulfate + 0.0079397 Spermidine + 0.0018061 Stearoyllipoteichoic acid (n=24), linked, unsubstituted + 0.0018061 Stearoyllipoteichoic acid (n=24), linked, N-acetyl-D-glucosamine + 0.0018061 Stearoyllipoteichoic acid (n=24), linked, D-alanine substituted + 0.0018061 Stearoyllipoteichoic acid (n=24), linked, glucose substituted + 0.0018061 minor teichoic acid (acetylgalactosamine glucose phosphate, n=30) + 0.001806 teichuronic acid (GlcA + GalNac, 45 repeating unit) + 0.0079397 5,6,7,8-Tetrahydrofolate + 0.0079397 Thiamine diphosphate + 0.18684 L-threonine + 0.054496 L-tryptophan + 0.11104 L-tyrosine + 0.0018061 Undecaprenyl diphosphate + 0.001806 UDP-D-glucuronate + 0.028225 UTP + 0.30772 L-valine + 0.0079397 Zinc => 0.0072242 Peptidoglycan polymer (n-1 subunits) + 41.257 ADP + 0.0079397 apoprotein + Produced biomass + 0.0079397 Cobinamide + 0.0079397 5,6-Dimethylbenzimidazole + 45.354 H2O + 41.2491 phosphate + 0.1849 Diphosphate  (cytosol)

12. Nitrate reductase (Menaquinol-8), EC 1.7.99.4
   2 H+ [cytosol] + Menaquinol 8 [cytosol] + Nitrate [cytosol] => H2O [cytosol] + 2 H+ [extracellular space] + Menaquinone 8 [cytosol] + Nitrite [cytosol]
   Genes: 904747.3.1825_3.peg or 904747.3.1826_4.peg or 904747.3.1827_2.peg or 904747.3.1828_1.peg

13. Trimethylamine N-oxide reductase (menaquinol 8), EC 1.6.6.9
   H+ + Menaquinol 8 + Trimethylamine N-oxide => H2O + Menaquinone 8 + trimethylamine  (cytosol)

14. NADH dehydrogenase (demethylmenaquinone-8 & 0 protons), EC 1.6.5.3
   2-Demethylmenaquinone 8 + H+ + NADH => 2-Demethylmenaquinol 8 + NAD+  (cytosol)
   Genes: (SA21266_RS12165 or SA21266_RS12150) or SA21266_RS12690

15. Trimethylamine N-oxide reductase (demethylmenaquinol 8), EC 1.6.6.9
   2-Demethylmenaquinol 8 + H+ + Trimethylamine N-oxide => 2-Demethylmenaquinone 8 + H2O + trimethylamine  (cytosol)

Genes: SA21266_RS03880, SA21266_RS03885, SA21266_RS03890, SA21266_RS03900, SA21266_RS03895, 904747.3.1504_12.peg, 904747.3.1505_11.peg, 904747.3.1506_9.peg, 904747.3.1507_10.peg, 904747.3.1477.peg, 904747.3.1478.peg, SA21266_RS11410, SA21266_RS12165, SA21266_RS12150, SA21266_RS12690, 904747.3.1825_3.peg, 904747.3.1826_4.peg, 904747.3.1827_2.peg, 904747.3.1828_1.peg, 904747.3.1830_52.peg